One subsystem of Phenylobacterium-zucineum (paromita98/RECONSTRUCTION-OF-GENOME-SCALE-METABOLIC-MODEL), a genome-scale metabolic model of Phenylobacterium zucineum: 3 reactions and 1 gene.

1. rxn04674, EC 2.1.1.163
   S-Adenosyl-L-methionine + Demethylphylloquinone → H+ + S-Adenosyl-homocysteine + Vitamin K1  (cytosol)
   Genes: NC_011144_1_3879271_3878531

2. S-adenosylmethione:2-demthylmenaquinole methyltransferase (menaquinone 8), EC 2.1.1.163
   S-Adenosyl-L-methionine + 2-Demethylmenaquinol 8 → H+ + S-Adenosyl-homocysteine + Menaquinol 8  (cytosol)
   Genes: NC_011144_1_3879271_3878531

3. RXN-9220, EC 2.1.1.163
   S-Adenosyl-L-methionine + 2-[(2E,6E,10E,14E,18E)-3,7,11,15,19,23-hexamethyltetracosa-2,6,10,14,18,22-hexaen-1-yl]naphthalene-1,4-diol → H+ + S-Adenosyl-homocysteine + Menaquinol6  (cytosol)
   Genes: NC_011144_1_3879271_3878531

Subsystem: menaquinol-13 biosynthesis